ABC transporters - Bordetella genomosp. 13
KEGG pathway bgm02010
Organism: Bordetella genomosp. 13 (Prokaryotes > Bacteria > Betaproteobacteria > Bordetella)
Genes are placed on KEGG's reference pathway by orthology. The organism may not use every step.
Class: Environmental Information Processing > Membrane transport

The ATP-binding cassette (ABC) transporters form one of the largest known protein families, and are widespread in bacteria, archaea, and eukaryotes. They couple ATP hydrolysis to active transport of a wide variety of substrates such as ions, sugars, lipids, sterols, peptides, proteins, and drugs. The structure of a prokaryotic ABC transporter usually consists of three components; typically two integral membrane proteins each having six transmembrane segments, two peripheral proteins that bind and hydrolyze ATP, and a periplasmic (or lipoprotein) substrate-binding protein. Many of the genes for the three components form operons as in fact observed in many bacterial and archaeal genomes. On the other hand, in a typical eukaryotic ABC transporter, the membrane spanning protein and the ATP-binding protein are fused, forming a multi-domain protein with the membrane-spanning domain (MSD) and the nucleotide-binding domain (NBD).

Interactions and regulation (reference wiring, genes placed by orthology):
Key: -> activation, -| inhibition, => induced expression, =| repressed expression, --- binding, -+- dissociation, ..> indirect effect, -/- lost interaction, ... state change.
Sulfate/Thiosulfate is linked to the complex of CAL15_15775 [cysA] + CAL15_15780 [cysW] + CAL15_15785 [cysU] (relation type not given)
Orthophosphate is linked to the complex of CAL15_13330 [pstB] + CAL15_13335 [pstA] + CAL15_13340 [pstC] + CAL15_13345 [pstS] (relation type not given)
Tungstate is linked to the complex of CAL15_01400 [tupC] + CAL15_01395 [tupB] + CAL15_01405 [tupA] (relation type not given)
Nitrate/Nitrite/Cyanate is linked to the complex of CAL15_06010 [nrtC]/CAL15_12405 [nrtC] + CAL15_06005 [nrtB]/CAL15_12400 [nrtB] + CAL15_06000 [nrtA]/CAL15_12395 [nrtA] (relation type not given)
L-Glutamine is linked to the complex of glnQ + glnP + CAL15_13840 [glnH] (relation type not given)
Orthophosphoric monoester is linked to the complex of CAL15_13305 [phnC]/CAL15_17955 [phnC] + CAL15_13310 [phnE]/CAL15_17945 [phnE]/CAL15_17950 [phnE] + CAL15_13300 [phnD]/CAL15_17960 [phnD] (relation type not given)
Capsular polysaccharide is linked to the complex of CAL15_06505 [kpsM]/CAL15_19690 [kpsM] + CAL15_06510 [kpsT]/CAL15_19685 [kpsT] + CAL15_06515 [kpsE]/CAL15_19680 [kpsE] (relation type not given)
Lipopolysaccharide is linked to the complex of CAL15_22975 [wzt] + CAL15_22980 [wzm] (relation type not given)
Alkanesulfonate is linked to the complex of ssuB group (ssuB, CAL15_00620 [ssuB], CAL15_13475 [ssuB], CAL15_24210 [ssuB]) + ssuC group (ssuC, CAL15_00625 [ssuC], CAL15_13470 [ssuC], CAL15_24215 [ssuC]) + CAL15_00615 [ssuA] group (CAL15_00615 [ssuA], CAL15_04310 [ssuA], CAL15_13285 [ssuA], CAL15_13480 [ssuA], CAL15_24205 [ssuA]) (relation type not given)
Fe3+ is linked to the complex of CAL15_06415 [afuC]/CAL15_15260 [afuC] + CAL15_06420 [afuB]/CAL15_15255 [afuB] + CAL15_06425 [afuA]/CAL15_15245 [afuA] (relation type not given)
Molybdate is linked to the complex of CAL15_16060 [modC] + CAL15_16050 [modB] + CAL15_16055 [modA] (relation type not given)
L-Cystine is linked to the complex of CAL15_08320 [tcyC] + CAL15_08315 [tcyB] + CAL15_08310 [tcyA] (relation type not given)
L-Amino acid is linked to the complex of CAL15_21300 [aapP] + CAL15_21305 [aapM] + CAL15_21310 [aapQ] + CAL15_13575 [aapJ]/CAL15_21315 [aapJ]/CAL15_22520 [aapJ] (relation type not given)
Lipoprotein is linked to the complex of CAL15_09305 [lolD] + CAL15_09310 [lolC_E_F]/CAL15_09315 [lolC_E_F] (relation type not given)
Putrescine is linked to the complex of CAL15_15630 [potI] + CAL15_15640 [potG] + CAL15_15645 [potF] + CAL15_15635 [potH] (relation type not given)
Lipopolysaccharide is linked to the complex of CAL15_02490 [lptB] + CAL15_21010 [lptG] + CAL15_16680 [lptF] (relation type not given)
Betaine/Choline/L-Proline is linked to the complex of CAL15_10980 [proV] + CAL15_10985 [proW] + CAL15_10990 [proX]/CAL15_16985 [proX] (relation type not given)
L-Valine/L-Leucine/L-Isoleucine is linked to the complex of livF group (livF, CAL15_03610 [livF], CAL15_04955 [livF], CAL15_08720 [livF], CAL15_09365 [livF], CAL15_11500 [livF], CAL15_12015 [livF], CAL15_12225 [livG], CAL15_12890 [livF], CAL15_14550 [livF], CAL15_16965 [livF], CAL15_16990 [livF], CAL15_21150 [livF], CAL15_22580 [livF], CAL15_23565 [livF]) + livG group (livG, CAL15_03605 [livG], CAL15_04960 [livG], CAL15_08715 [livG], CAL15_09385 [livG], CAL15_11505 [livG], CAL15_12010 [livG], CAL15_12225 [livG], CAL15_12885 [livG], CAL15_12930 [livG], CAL15_14555 [livG], CAL15_16960 [livG], CAL15_16995 [livG], CAL15_21155 [livG], CAL15_22560 [livG], CAL15_23560 [livG]) + livM group (livM, CAL15_03600 [livM], CAL15_04960 [livG], CAL15_08710 [livM], CAL15_09375 [livM], CAL15_11510 [livH], CAL15_12005 [livM], CAL15_12225 [livG], CAL15_12880 [livM], CAL15_12930 [livG], CAL15_14560 [livM], CAL15_16980 [livM], CAL15_16995 [livG], CAL15_21160 [livM], CAL15_22570 [livM], CAL15_23575 [livM]) + CAL15_03595 [livH] group (CAL15_03595 [livH], CAL15_04965 [livH], CAL15_06665 [livH], CAL15_08705 [livH], CAL15_09380 [livH], CAL15_11510 [livH], CAL15_12000 [livH], CAL15_12230 [livH], CAL15_12875 [livH], CAL15_12935 [livH], CAL15_14565 [livH], CAL15_16975 [livH], CAL15_17000 [livH], CAL15_21165 [livH], CAL15_22565 [livH], CAL15_23570 [livH]) + CAL15_00475 [livK] group (CAL15_00475 [livK], CAL15_03590 [livK], CAL15_04970 [livK], CAL15_06595 [livK], CAL15_06660 [livK], CAL15_08700 [livK], CAL15_09370 [livK], CAL15_09650 [livK], CAL15_11015 [livK], CAL15_11515 [livK], CAL15_12035 [livK], CAL15_12235 [livK], CAL15_12870 [livK], CAL15_12920 [livK], CAL15_14570 [livK], CAL15_16670 [livK], CAL15_16970 [livK], CAL15_17005 [livK], CAL15_21170 [livK], CAL15_22575 [livK], CAL15_23555 [livK]) (relation type not given)
D-Methionine is linked to the complex of CAL15_04285 [metN]/CAL15_19845 [metN] + CAL15_04280 [metI]/CAL15_19840 [metI] + CAL15_02420 [metQ] group (CAL15_02420 [metQ], CAL15_04270 [metQ], CAL15_04290 [metQ], CAL15_04295 [metQ], CAL15_06725 [metQ], CAL15_19835 [metQ]) (relation type not given)
Urea is linked to the complex of CAL15_05510 [urtE]/CAL15_05705 [urtE] + CAL15_05505 [urtD]/CAL15_05710 [urtD] + CAL15_05500 [urtC]/CAL15_05715 [urtC] + CAL15_05495 [urtB]/CAL15_05720 [urtB] + CAL15_05490 [urtA]/CAL15_05725 [urtA] (relation type not given)
Glutathione is linked to the complex of CAL15_16500 [gsiA] + CAL15_16485 [gsiD] + CAL15_16490 [gsiC] + CAL15_16495 [gsiB] (relation type not given)
Phospholipid is linked to the complex of CAL15_00965 [mlaF]/CAL15_22915 [mlaF] + CAL15_00960 [mlaE]/CAL15_22920 [mlaE] + CAL15_00945 [mlaC] + CAL15_00955 [mlaD]/CAL15_22910 [mlaD] (relation type not given)
Adenosine/Inosine/Uridine is linked to the complex of CAL15_00260 [bmpA] + CAL15_00245 [nupC] + CAL15_00255 [nupA] + CAL15_00250 [nupB] (relation type not given)
Biotin is linked to CAL15_12745 [bioY] (relation type not given)
Biotin is linked to CAL15_12745 [bioY] (relation type not given)
sn-Glycerol 3-phosphate is linked to the complex of ugpC/CAL15_00340 [ugpC] + CAL15_00355 [ugpE]/CAL15_06630 [ugpE] + CAL15_00350 [ugpA]/CAL15_06635 [ugpA] + CAL15_00345 [ugpB]/CAL15_06640 [ugpB] (relation type not given)
Glycerol is linked to the complex of CAL15_07175 [glpS] + CAL15_07190 [glpQ] + CAL15_07185 [glpP] + CAL15_07200 [glpV] + CAL15_07180 [glpT] (relation type not given)

Genes:
CAL15_00245: ABC transporter permease [K23536]
CAL15_00250: ABC transporter permease [K23535]
CAL15_00255: sugar ABC transporter ATP-binding protein [K23537]
CAL15_00260: BMP family ABC transporter substrate-binding protein [K07335]
CAL15_00340: ABC transporter ATP-binding protein [K05816; EC 7.6.2.10]
CAL15_00345: ABC transporter substrate-binding protein [K05813]
CAL15_00350: ABC transporter permease [K05814]
CAL15_00355: ABC transporter permease [K05815]
CAL15_00475: ABC transporter permease [K01999]
CAL15_00615: ABC transporter substrate-binding protein [K15553]
CAL15_00620: ABC transporter ATP-binding protein [K15555; EC 7.6.2.14]
CAL15_00625: ABC transporter permease [K15554]
CAL15_00945: ABC transporter [K07323]
CAL15_00955: outer membrane lipid asymmetry maintenance protein MlaD [K02067]
CAL15_00960: ABC transporter permease [K02066]
CAL15_00965: ABC transporter ATP-binding protein [K02065]
CAL15_01395: ABC transporter permease [K05773]
CAL15_01400: phosphate ABC transporter ATP-binding protein [K06857; EC 7.3.2.6]
CAL15_01405: tungsten ABC transporter substrate-binding protein [K05772]
CAL15_02420: methionine ABC transporter substrate-binding protein [K02073]
CAL15_02490: LPS export ABC transporter ATP-binding protein [K06861; EC 7.5.2.5]
CAL15_02540: thiol reductant ABC exporter subunit CydD [K16013]
CAL15_02545: thiol reductant ABC exporter subunit CydC [K16012]
CAL15_03540: ABC transporter [K16014]
CAL15_03590: ABC transporter substrate-binding protein [K01999]
CAL15_03595: branched-chain amino acid ABC transporter permease [K01997]
CAL15_03600: branched-chain amino acid ABC transporter permease [K01998]
CAL15_03605: ABC transporter ATP-binding protein [K01995]
CAL15_03610: ABC transporter ATP-binding protein [K01996]
CAL15_04270: metal ABC transporter substrate-binding protein [K02073]
CAL15_04280: ABC transporter permease [K02072]
CAL15_04285: methionine ABC transporter ATP-binding protein [K02071]
CAL15_04290: metal ABC transporter substrate-binding protein [K02073]
CAL15_04295: metal ABC transporter substrate-binding protein [K02073]
ssuB (CAL15_04300): aliphatic sulfonate ABC transporter ATP-binding protein [K15555; EC 7.6.2.14]
ssuC (CAL15_04305): alkanesulfonate transporter permease subunit [K15554]
CAL15_04310: sulfonate ABC transporter substrate-binding protein [K15553]
CAL15_04955: ABC transporter ATP-binding protein [K01996]
CAL15_04960: metal-dependent hydrolase [K01995, K01998]
CAL15_04965: branched-chain amino acid ABC transporter permease [K01997]
CAL15_04970: branched-chain amino acid ABC transporter substrate-binding protein [K01999]
CAL15_05490: urea ABC transporter substrate-binding protein [K11959]
CAL15_05495: urea ABC transporter permease subunit UrtB [K11960]
CAL15_05500: urea ABC transporter permease subunit UrtC [K11961]
CAL15_05505: urea ABC transporter ATP-binding protein UrtD [K11962]
CAL15_05510: urea ABC transporter ATP-binding subunit UrtE [K11963]
CAL15_05705: urea ABC transporter ATP-binding subunit UrtE [K11963]
CAL15_05710: urea ABC transporter ATP-binding protein UrtD [K11962]
CAL15_05715: urea ABC transporter permease subunit UrtC [K11961]
CAL15_05720: urea ABC transporter permease subunit UrtB [K11960]
CAL15_05725: urea ABC transporter substrate-binding protein [K11959]
CAL15_06000: nitrate transporter [K15576]
CAL15_06005: nitrate ABC transporter, permease protein [K15577]
CAL15_06010: nitrate ABC transporter ATP-binding protein [K15578; EC 7.3.2.4]
CAL15_06170: peptide ABC transporter [K06160]
CAL15_06415: ABC transporter [K02010; EC 7.2.2.7]
CAL15_06420: iron ABC transporter permease [K02011]
CAL15_06425: iron ABC transporter substrate-binding protein [K02012]
CAL15_06505: hypothetical protein [K09688]
CAL15_06510: ABC transporter ATP-binding protein [K09689; EC 7.6.2.12]
CAL15_06515: ABC transporter permease [K10107]
CAL15_06595: leucine ABC transporter subunit substrate-binding protein LivK [K01999]
ugpC (CAL15_06625): sn-glycerol-3-phosphate ABC transporter ATP-binding protein UgpC [K05816; EC 7.6.2.10]
CAL15_06630: glycerol-3-phosphate transporter [K05815]
CAL15_06635: glycerol-3-phosphate transporter permease [K05814]
CAL15_06640: sn-glycerol-3-phosphate ABC transporter substrate-binding protein [K05813]
CAL15_06660: leucine ABC transporter subunit substrate-binding protein LivK [K01999]
CAL15_06665: branched-chain amino acid ABC transporter permease LivH [K01997]
livM (CAL15_06670): high-affinity branched-chain amino acid ABC transporter permease LivM [K01998]
livG (CAL15_06675): high-affinity branched-chain amino acid ABC transporter ATP-binding protein LivG [K01995]
livF (CAL15_06680): branched-chain amino acid ABC transporter ATP-binding protein [K01996]
CAL15_06725: iron ABC transporter substrate-binding protein [K02073]
CAL15_07175: ABC transporter [K17324]
CAL15_07180: ABC transporter ATP-binding protein [K17325]
CAL15_07185: ABC transporter permease [K17322]
CAL15_07190: sugar ABC transporter permease [K17323]
CAL15_07200: ABC transporter substrate-binding protein [K17321]
CAL15_08310: amino acid ABC transporter substrate-binding protein [K02424]
CAL15_08315: cysteine ABC transporter permease [K10009]
CAL15_08320: ATP-binding protein [K10010; EC 7.4.2.1]
CAL15_08700: ABC transporter permease [K01999]
CAL15_08705: branched-chain amino acid ABC transporter permease [K01997]
CAL15_08710: branched-chain amino acid ABC transporter permease [K01998]
CAL15_08715: ABC transporter ATP-binding protein [K01995]
CAL15_08720: ABC transporter ATP-binding protein [K01996]
CAL15_09305: lipoprotein-releasing system ATP-binding protein LolD [K09810; EC 7.6.2.-]
CAL15_09310: lipoprotein-releasing system transmembrane subunit LolC [K09808]
CAL15_09315: lipoprotein-releasing system transmembrane subunit LolC [K09808]
CAL15_09365: ABC transporter ATP-binding protein [K01996]
CAL15_09370: amino acid ABC transporter substrate-binding protein [K01999]
CAL15_09375: branched-chain amino acid ABC transporter permease [K01998]
CAL15_09380: branched-chain amino acid ABC transporter permease [K01997]
CAL15_09385: ABC transporter ATP-binding protein [K01995]
CAL15_09650: branched-chain amino acid ABC transporter substrate-binding protein [K01999]
CAL15_10980: glycine/betaine ABC transporter ATP-binding protein [K02000; EC 7.6.2.9]
CAL15_10985: ABC transporter permease [K02001]
CAL15_10990: glycine/betaine ABC transporter substrate-binding protein [K02002]
CAL15_11015: hypothetical protein [K01999]
CAL15_11120: lipid A export permease/ATP-binding protein MsbA [K11085; EC 7.5.2.6]
CAL15_11500: ABC transporter ATP-binding protein [K01996]
CAL15_11505: ABC transporter ATP-binding protein [K01995]
CAL15_11510: ABC transporter permease [K01997, K01998]
CAL15_11515: ABC transporter substrate-binding protein [K01999]
CAL15_12000: branched-chain amino acid ABC transporter permease [K01997]
CAL15_12005: branched-chain amino acid ABC transporter permease [K01998]
CAL15_12010: ABC transporter ATP-binding protein [K01995]
CAL15_12015: ABC transporter ATP-binding protein [K01996]
CAL15_12035: branched-chain amino acid ABC transporter substrate-binding protein [K01999]
CAL15_12225: ABC transporter [K01995, K01996, K01998]
CAL15_12230: branched-chain amino acid ABC transporter permease [K01997]
CAL15_12235: ethanolamine utilization protein EutN [K01999]
CAL15_12395: nitrate ABC transporter substrate-binding protein [K15576]
CAL15_12400: nitrate ABC transporter, permease protein [K15577]
CAL15_12405: nitrate/sulfonate/bicarbonate ABC transporter ATP-binding protein [K15578; EC 7.3.2.4]
CAL15_12745: biotin transporter BioY [K03523]
CAL15_12840: ABC transporter permease [K10547]
CAL15_12845: ABC transporter ATP-binding protein [K10548; EC 7.5.2.-]
CAL15_12850: sugar ABC transporter substrate-binding protein [K10546]
CAL15_12870: branched-chain amino acid ABC transporter substrate-binding protein [K01999]
CAL15_12875: branched-chain amino acid ABC transporter permease [K01997]
CAL15_12880: branched-chain amino acid ABC transporter permease [K01998]
CAL15_12885: ABC transporter ATP-binding protein [K01995]
CAL15_12890: ABC transporter ATP-binding protein [K01996]
CAL15_12920: branched-chain amino acid ABC transporter substrate-binding protein [K01999]
livF (CAL15_12925): branched-chain amino acid ABC transporter ATP-binding protein [K01996]
CAL15_12930: branched-chain amino acid ABC transporter [K01995, K01998]
CAL15_12935: branched-chain amino acid ABC transporter permease [K01997]
CAL15_13285: sulfonate ABC transporter substrate-binding protein [K15553]
CAL15_13300: phosphonate ABC transporter substrate-binding protein [K02044]
CAL15_13305: phosphonate ABC transporter ATP-binding protein [K02041; EC 7.3.2.2]
CAL15_13310: phosphonate ABC transporter, permease protein PhnE [K02042]
CAL15_13330: phosphate ABC transporter ATP-binding protein [K02036; EC 7.3.2.1]
CAL15_13335: phosphate ABC transporter, permease protein PstA [K02038]
CAL15_13340: phosphate ABC transporter permease subunit PstC [K02037]
CAL15_13345: phosphate ABC transporter substrate-binding protein PstS [K02040]
CAL15_13470: ABC transporter permease [K15554]
CAL15_13475: mannosyltransferase [K15555; EC 7.6.2.14]
CAL15_13480: ABC transporter substrate-binding protein [K15553]
CAL15_13575: amino acid ABC transporter substrate-binding protein [K09969]
glnQ (CAL15_13830): glutamine ABC transporter ATP-binding protein [K10038; EC 7.4.2.1]
glnP (CAL15_13835): glutamine ABC transporter permease GlnP [K10037]
CAL15_13840: glutamine ABC transporter substrate-binding protein GlnH [K10036]
CAL15_14360: metal ABC transporter permease [K24821]
CAL15_14550: ABC transporter ATP-binding protein [K01996]
CAL15_14555: ABC transporter ATP-binding protein [K01995]
CAL15_14560: ABC transporter ATP-binding protein [K01998]
CAL15_14565: branched-chain amino acid ABC transporter permease [K01997]
CAL15_14570: branched chain amino acid ABC transporter substrate-binding protein [K01999]
CAL15_15245: putative 2-aminoethylphosphonate ABC transporter substrate-binding protein [K02012]
CAL15_15255: phosphonate ABC transporter permease [K02011]
CAL15_15260: sulfate ABC transporter ATP-binding protein [K02010; EC 7.2.2.7]
CAL15_15630: putrescine ABC transporter permease PotI [K11074]
CAL15_15635: putrescine ABC transporter permease PotH [K11075]
CAL15_15640: polyamine ABC transporter ATP-binding protein [K11076; EC 7.6.2.16]
CAL15_15645: polyamine ABC transporter substrate-binding protein [K11073]
CAL15_15775: sulfate ABC transporter ATP-binding protein [K02045; EC 7.3.2.3]
CAL15_15780: sulfate ABC transporter permease subunit CysW [K02047]
CAL15_15785: sulfate ABC transporter permease subunit CysT [K02046]
CAL15_15790: sulfate transporter subunit [K23163]
CAL15_16050: molybdenum ABC transporter permease subunit [K02018]
CAL15_16055: molybdate ABC transporter substrate-binding protein [K02020]
CAL15_16060: ABC transporter ATP-binding protein [K02017; EC 7.3.2.5]
CAL15_16485: glutathione ABC transporter permease GsiD [K13891]
CAL15_16490: glutathione ABC transporter permease GsiC [K13890]
CAL15_16495: glutathione ABC transporter substrate-binding protein GsiB [K13889]
CAL15_16500: glutathione ABC transporter ATP-binding protein GsiA [K13892]
CAL15_16670: ABC transporter permease [K01999]
CAL15_16680: LPS export ABC transporter permease LptF [K07091]
CAL15_16960: ABC transporter ATP-binding protein [K01995]
CAL15_16965: ABC transporter ATP-binding protein [K01996]
CAL15_16970: ABC transporter permease [K01999]
CAL15_16975: branched-chain amino acid ABC transporter permease [K01997]
CAL15_16980: branched-chain amino acid ABC transporter permease [K01998]
CAL15_16985: glycine/betaine ABC transporter substrate-binding protein [K02002]
CAL15_16990: ABC transporter ATP-binding protein [K01996]
CAL15_16995: metal-dependent hydrolase [K01995, K01998]
CAL15_17000: branched-chain amino acid ABC transporter permease [K01997]
CAL15_17005: branched-chain amino acid ABC transporter substrate-binding protein [K01999]
CAL15_17945: phosphonate ABC transporter, permease protein PhnE [K02042]
CAL15_17950: phosphonate ABC transporter, permease protein PhnE [K02042]
CAL15_17955: phosphonate ABC transporter ATP-binding protein [K02041; EC 7.3.2.2]
CAL15_17960: phosphonate ABC transporter substrate-binding protein [K02044]
CAL15_19190: macrolide ABC transporter permease/ATP-binding protein MacB [K05685; EC 7.6.2.-]
CAL15_19680: sugar ABC transporter [K10107]
CAL15_19685: ATPase [K09689; EC 7.6.2.12]
CAL15_19690: sugar ABC transporter permease [K09688]
CAL15_19835: metal ABC transporter substrate-binding protein [K02073]
CAL15_19840: DL-methionine transporter permease subunit [K02072]
CAL15_19845: phosphate ABC transporter ATP-binding protein [K02071]
CAL15_21010: LPS export ABC transporter permease LptG [K11720]
CAL15_21150: ABC transporter ATP-binding protein [K01996]
CAL15_21155: ABC transporter ATP-binding protein [K01995]
CAL15_21160: branched-chain amino acid ABC transporter permease [K01998]
CAL15_21165: branched-chain amino acid ABC transporter permease [K01997]
CAL15_21170: ABC transporter substrate-binding protein [K01999]
CAL15_21300: ABC transporter ATP-binding protein [K09972; EC 7.4.2.1]
CAL15_21305: amino acid ABC transporter permease [K09971]
CAL15_21310: amino acid ABC transporter permease [K09970]
CAL15_21315: amino acid ABC transporter substrate-binding protein [K09969]
CAL15_21320: cell division ATP-binding protein FtsE [K09812]
CAL15_21325: permease [K09811]
CAL15_22520: amino acid ABC transporter substrate-binding protein [K09969]
CAL15_22560: ABC transporter ATP-binding protein [K01995]
CAL15_22565: branched-chain amino acid ABC transporter permease [K01997]
CAL15_22570: branched-chain amino acid ABC transporter permease [K01998]
CAL15_22575: ABC transporter permease [K01999]
CAL15_22580: ABC transporter ATP-binding protein [K01996]
CAL15_22910: mammalian cell entry protein [K02067]
CAL15_22915: ABC transporter ATP-binding protein [K02065]
CAL15_22920: ABC transporter permease [K02066]
CAL15_22975: sugar ABC transporter ATP-binding protein [K09691; EC 7.5.2.14]
CAL15_22980: sugar ABC transporter permease [K09690]
CAL15_23555: ABC transporter permease [K01999]
CAL15_23560: ABC transporter ATP-binding protein [K01995]
CAL15_23565: ABC transporter ATP-binding protein [K01996]
CAL15_23570: branched-chain amino acid ABC transporter permease [K01997]
CAL15_23575: branched-chain amino acid ABC transporter permease [K01998]
CAL15_24205: nitrate ABC transporter substrate-binding protein [K15553]
CAL15_24210: sulfonate ABC transporter ATP-binding protein [K15555; EC 7.6.2.14]
CAL15_24215: ABC transporter permease [K15554]

Compounds on the reference map, across all species:
Orthophosphate; L-Glutamate; D-Glucose; Heme; Manganese; Glycine; Zinc cation; L-Alanine; L-Lysine; L-Aspartate; Glutathione; Sulfate; L-Arginine; L-Glutamine; L-Serine; Copper; L-Ornithine; L-Phenylalanine; Urea; Nitrite; Sucrose; sn-Glycerol 3-phosphate; D-Fructose; Oligopeptide; Dipeptide; Choline; Glycerol; Biotin; D-Ribose; L-Leucine; Putrescine; L-Histidine; myo-Inositol; N-Acetyl-D-glucosamine; L-Proline; L-Amino acid; D-Mannose; Cobalt ion; D-Xylose; L-Valine; Cellobiose; L-Threonine; Maltose; Adenosine; Lactose; Nitrate; Taurine; Riboflavin; L-Arabinose; HCO3-; Nickel; Inosine; Uridine; Spermidine; Thiosulfate; Deoxyguanosine; D-Galacturonate; Lipopolysaccharide; Thiamine; Xylitol; Guanosine; Mannitol; L-Isoleucine; 5-Aminolevulinate; Pectate; Cytidine; Carnitine; L-Cystine; Raffinose; Erythritol; Deoxyuridine; Deoxyadenosine; Betaine; D-Sorbitol; D-Methionine; Phospholipid; Deoxycytidine; Choline sulfate; Cyclomaltodextrin; alpha,alpha-Trehalose; Orthophosphoric monoester; Hydroxyproline; Inositol 1-phosphate; 4-Trimethylammoniobutanoate; 4-Amino-5-hydroxymethyl-2-methylpyrimidine; Sodium cation; Cyanate; D-Allose; Phthalate; Xylobiose; Bacitracin; Chitobiose; Nopaline; D-Rhamnose; Xanthosine; Lipoprotein; Maltotriose; Maltodextrin; Oleandomycin; Isomaltotriose; Digalacturonate; 2-Aminoethylphosphonate; Galactose oligosaccharide; Methyl beta-D-galactoside; (E)-4-(Trimethylammonio)but-2-enoate; Octopine; Ciprofloxacin; Melibiose; Deoxyinosine; Vitamin B12; Fe(III)hydroxamate; Fe(III)dicitrate; Fe-enterobactin; Molybdate; Norfloxacin; Capsular polysaccharide; Lipo-oligosaccharide; Teichoic acid; Hemine; Sparfloxacin; Moxifloxacin; Polymyxin B; Colistin sulfate; Fe2+; Fe3+; Alkanesulfonate; Coelichelin; AI-2; Mannopine; Nickel(2+); N-Formyl-4-amino-5-aminomethyl-2-methylpyrimidine; alpha-1,5-L-Arabinobiose; alpha-1,5-L-Arabinotriose; alpha-1,5-L-Arabinotetraose; Aldotetraouronic acid; Tungstate; D-Galactofuranose; S-Methyl-L-cysteine; Maltotetraose
